Path2Models BMID000000141659: Riboflavin metabolism
Organism: Pseudoxanthomonas suwonensis (strain 11-1)
10 reactions and 7 genes.
The model assigns no subsystems; reactions are grouped by the KEGG pathway of their KEGG reaction, so a group may be only a fragment of its pathway. Arrows are two-way because the pipeline did not curate directions.

- H(+) + ATP + flavin mononucleotide <=> diphosphate(3-) + FAD in the intracellular. ATP:FMN adenylyltransferase (EC 2.7.7.2), encoded by Psesu_0975. KEGG R00161.
- 3 H2O + GTP <=> 2 H(+) + diphosphate(3-) + formate + 2,5-diamino-4-hydroxy-6-(5-phosphonatoribosylamino)pyrimidine(3-) in the intracellular. GTP 7,8-8,9-dihydrolase (diphosphate-forming) (EC 3.5.4.25), encoded by Psesu_0622. KEGG R00425.
- H(+) + H2O + 2,5-diamino-4-hydroxy-6-(5-phosphonatoribosylamino)pyrimidine(3-) <=> NH4(+) + 5-amino-6-(5-phospho-D-ribosylamino)uracil in the intracellular. 2,5-Diamino-6-hydroxy-4-(5-phosphoribosylamino)-pyrimidine 2-aminohydrolase (EC 3.5.4.26), encoded by Psesu_0620. KEGG R03459.
- H(+) + 5-amino-6-(5-phospho-D-ribosylamino)uracil + NADPH <=> 5-amino-6-(5-phospho-D-ribitylamino)uracil + NADP(+) in the intracellular. 5-amino-6-(5-phosphoribitylamino)uracil:NADP+ 1'-oxidoreductase (EC 1.1.1.193), encoded by Psesu_0620. KEGG R03458.
- H(+) + 1-deoxy-L-glycero-tetrulose 4-phosphate + formate <=> D-ribulose 5-phosphate(2-) in the intracellular. D-ribulose 5-phosphate formate-lyase (L-3,4-dihydroxybutan-2-one 4-phosphate-forming) (EC 4.1.99.12), encoded by Psesu_0622. KEGG R07281.
- H2O + flavin mononucleotide <=> riboflavin + phosphate in the intracellular. riboflavin-5-phosphate phosphohydrolase (acid optimum) (EC 3.1.3.-, 3.1.3.2), encoded by Psesu_0046 or Psesu_2933. KEGG R00548.
- H(+) + flavin mononucleotide + ADP <=> riboflavin + ATP in the intracellular. ATP:riboflavin 5'-phosphotransferase (EC 2.7.1.26), encoded by Psesu_0975. KEGG R00549.
- H(+) + riboflavin + 5-amino-6-(D-ribitylamino)uracil <=> H(+) + 2 6,7-dimethyl-8-(1-D-ribityl)lumazine in the intracellular. 6,7-Dimethyl-8-(1-D-ribityl)lumazine:6,7-dimethyl-8-(1-D-ribityl)lumazine 2,3-butanediyltransferase (EC 2.5.1.9), encoded by Psesu_0621. KEGG R00066.
- H(+) + 6,7-dimethyl-8-(1-D-ribityl)lumazine + 2 H2O + phosphate <=> H(+) + 1-deoxy-L-glycero-tetrulose 4-phosphate + 5-amino-6-(D-ribitylamino)uracil in the intracellular. 5-amino-6-(D-ribitylamino)uracil butanedionetransferase (EC 2.5.1.78, 2.5.1.9), encoded by Psesu_0623. KEGG R04457.
- H(+) + CDP + flavin mononucleotide <=> riboflavin + CTP(3-) in the intracellular. CTP:riboflavin 5'-phosphotransferase (EC 2.7.1.161), encoded by Psesu_0975. KEGG R08574.

Genes: Psesu_0622, Psesu_0975, Psesu_0046, Psesu_2933, Psesu_0620, Psesu_0623, Psesu_0621